Glutamate Metabolism in Streptomyces coelicolor A3(2)
Subsystem of Sco4_ver4 (Streptomyces_coelicolor-GEM), a genome-scale metabolic model of Streptomyces coelicolor A3(2). It holds 6 reactions and 10 genes.

reaction | equation | compartment | EC | gene rule | PMID
Glutamate Decarboxylase | H+ + L-Glutamate => CO2 + 4-Aminobutanoate | cytoplasm | 4.1.1.15 | x(550) | -
glutamate dehydrogenase (NAD, irreversible) | H2O + NAD+ + L-Glutamate => H+ + NADH + Ammonium + 2-Oxoglutarate | cytoplasm | 1.4.1.4 | x(459) | -
glutamate dehydrogenase (NADP, irreversible) | NADPH + H+ + Ammonium + 2-Oxoglutarate => NADP+ + H2O + L-Glutamate | cytoplasm | 1.4.1.4 | x(711) | -
glutamine synthetase | Ammonium + L-Glutamate + ATP => H+ + L-Glutamine + ADP + Phosphate | cytoplasm | 6.3.1.2 | x(344) or or or x(346) | -
glutaminase | H2O + L-Glutamine => Ammonium + L-Glutamate | cytoplasm | 3.5.1.2 | x(1138) | -
glutamate synthase (NADH2) | H+ + NADH + 2-Oxoglutarate + L-Glutamine => NAD+ + 2 L-Glutamate | cytoplasm | 1.4.1.14 | x(280) or or or (x(291) or and or x(292)) | -

Genes: x, 550, 459, 711, 1138, 344, 346, 280, 291, 292